2014_05_23_model (marichards/methanococcus): Vitamin B6 metabolism
Organism: an organism or community that the file does not name
3 reactions and 3 genes.
The model file names no subsystems; reactions are grouped by the subsystem or pathway that their identifiers have in BiGG, VMH, KEGG or MetaCyc, so a group may be only a fragment of its pathway.

1. O-Phospho-4-hydroxy-L-threonine phospho-lyase (adding water), EC 4.2.3.1
   H2O + 4-Phosphonooxy-threonine => H + Phosphate + 4-Hydroxy-L-threonine  (cytosol)
   Genes: mmp0135

2. rxn05144
   L-Glutamine + Glyceraldehyde3-phosphate + D-Ribulose5-phosphate => 2 H + 3 H2O + Phosphate + L-Glutamate + Pyridoxal_phosphate  (cytosol)
   Genes: mmp103 or mmp1656

3. rxn05116
   H + 2-Amino-3-oxo-4-phosphonooxybutyrate => CO2 + 3-Amino-2-oxopropyl_phosphate  (cytosol)